One subsystem of filtered-Reactions.tbl (DriesClose/Validation-PaRMMoSaHN), a genome-scale metabolic model of an organism or community that the file does not name: 19 reactions and 2 genes.

reaction | equation | compartment | EC | gene rule | PMID
Succinyl-CoA:acetyl-CoA C-acyltransferase | CoA + 3-Oxoadipyl-CoA → Acetyl-CoA + Succinyl-CoA | cytosol | 2.3.1.9, 2.3.1.16 | MAHDIM_08525 or MAHDIM_10125 | -
acetyl-CoA:propanoyl-CoA 2-C-acetyltransferase | Acetyl-CoA + Propionyl-CoA ⇌ CoA + 2-Methylacetoacetyl-CoA | cytosol | 2.3.1.9, 2.3.1.16 | MAHDIM_08525 or MAHDIM_10125 | -
butanoyl-CoA:acetyl-CoA C-butanoyltransferase | Acetyl-CoA + Butyryl-CoA ⇌ CoA + 3-Oxohexanoyl-CoA | cytosol | 2.3.1.9, 2.3.1.16 | MAHDIM_08525 or MAHDIM_10125 | -
Octanoyl-CoA:acetyl-CoA C-acyltransferase | Acetyl-CoA + Octanoyl-CoA ⇌ CoA + 3-Oxodecanoyl-CoA | cytosol | 2.3.1.9, 2.3.1.16 | MAHDIM_08525 or MAHDIM_10125 | -
myristoyl-CoA:acetylCoA C-myristoyltransferase | Acetyl-CoA + Myristoyl-CoA ⇌ CoA + 3-Oxopalmitoyl-CoA | cytosol | 2.3.1.9, 2.3.1.16 | MAHDIM_08525 or MAHDIM_10125 | -
Decanoyl-CoA:acetyl-CoA C-acyltransferase | Acetyl-CoA + Decanoyl-CoA ⇌ CoA + 3-Oxododecanoyl-CoA | cytosol | 2.3.1.9, 2.3.1.16 | MAHDIM_08525 or MAHDIM_10125 | -
Hexanoyl-CoA:acetyl-CoA C-acyltransferase | Acetyl-CoA + Hexanoyl-CoA ⇌ CoA + 3-Oxooctanoyl-CoA | cytosol | 2.3.1.9, 2.3.1.16 | MAHDIM_08525 or MAHDIM_10125 | -
rxn03796 | CoA + Benzoyl acetyl-CoA ⇌ H+ + Acetyl-CoA + Benzoyl-CoA | cytosol | 2.3.1.9, 2.3.1.16 | MAHDIM_08525 or MAHDIM_10125 | -
Acyl-CoA:acetyl-CoA C-acyltransferase | Acetyl-CoA + Acyl-CoA ⇌ CoA + 3-Oxoacyl-CoA | cytosol | 2.3.1.9, 2.3.1.16 | MAHDIM_08525 or MAHDIM_10125 | -
Lauroyl-CoA:acetyl-CoA C-acyltransferase | Acetyl-CoA + Lauroyl-CoA ⇌ CoA + 3-Oxotetradecanoyl-CoA | cytosol | 2.3.1.9, 2.3.1.16 | MAHDIM_08525 or MAHDIM_10125 | -
rxn07681 | Acetyl-CoA + OPC6-CoA ⇌ CoA + 3-Oxo-OPC8-CoA | cytosol | 2.3.1.9, 2.3.1.16 | MAHDIM_08525 or MAHDIM_10125 | -
rxn07685 | Acetyl-CoA + OPC4-CoA ⇌ CoA + 3-Oxo-OPC6-CoA | cytosol | 2.3.1.9, 2.3.1.16 | MAHDIM_08525 or MAHDIM_10125 | -
rxn07689 | Acetyl-CoA + (+)-7-Isojasmonic acid CoA ⇌ CoA + 3-Oxo-OPC4-CoA | cytosol | 2.3.1.9, 2.3.1.16 | MAHDIM_08525 or MAHDIM_10125 | -
rxn07727 | Acetyl-CoA + (4Z,7Z,10Z,13Z,16Z,19Z)-Docosahexaenoyl-CoA ⇌ CoA + (6Z,9Z,12Z,15Z,18Z,21Z)-3-Oxotetracosahexa-6,9,12,15,18,21-enoyl-CoA | cytosol | 2.3.1.9, 2.3.1.16 | MAHDIM_08525 or MAHDIM_10125 | -
rxn07743 | Acetyl-CoA + (4Z,7Z,10Z,13Z,16Z)-Docosapentaenoyl-CoA ⇌ CoA + (6Z,9Z,12Z,15Z,18Z)-3-Oxotetracosapenta-6,9,12,15,18-enoyl-CoA | cytosol | 2.3.1.9, 2.3.1.16 | MAHDIM_08525 or MAHDIM_10125 | -
7-methyl-3-oxo-6-octenoyl-CoA:acetyl-CoA C-acyltransferase | CoA + 7-Methyl-3-oxo-6-octenoyl-CoA ⇌ Acetyl-CoA + 5-Methylhex-4-enoyl-CoA | cytosol | 2.3.1.9, 2.3.1.16 | MAHDIM_08525 or MAHDIM_10125 | -
3-methylcrotonyl-CoA:acetyl-CoA C-acyltransferase | CoA + 5-Methyl-3-oxo-4-hexenoyl-CoA ⇌ H+ + Acetyl-CoA + Dimethylacryloyl-CoA | cytosol | 2.3.1.9, 2.3.1.16 | MAHDIM_08525 or MAHDIM_10125 | -
acetyl-CoA C-acyltransferase, putative / 3-ketoacyl-CoA thiolase, putative | CoA + 3alpha,7alpha-Dihydroxy-5beta-24-oxocholestanoyl-CoA → Propionyl-CoA + Chenodeoxyglycocholoyl-CoA | cytosol | 2.3.1.9, 2.3.1.16 | MAHDIM_08525 or MAHDIM_10125 | -
3-ketoacyl-CoA thiolase | CoA + 3-Oxostearoyl-CoA → H+ + Acetyl-CoA + Palmitoyl-CoA | cytosol | 2.3.1.9, 2.3.1.16 | MAHDIM_08525 or MAHDIM_10125 | -

Genes: MAHDIM_08525, MAHDIM_10125

Subsystem: propanoate fermentation to 2-methylbutanoate